One subsystem of iEcun (maureencarey/paradigm), a genome-scale metabolic model of an organism or community that the file does not name: 3 reactions.
The model file names no subsystems; reactions are grouped by the subsystem or pathway that their identifiers have in BiGG, VMH, KEGG or MetaCyc, so a group may be only a fragment of its pathway.

1. 2-Oxobutanoate dehydrogenase, cytosolic
   2-Oxobutanoate + CoA + NAD+ -> CO2 + NADH + Propanoyl-CoA  (cytoplasm)
   Rhea 33223, 33225; MetaNetX MNXR102133

2. Glycolate dehydrogenase
   Oxidized ferredoxin + Glycolate -> Reduced ferredoxin + Glyoxylate  (cytoplasm)
   MetaNetX MNXR100075

3. Acetyl-CoA:glycine C-acetyltransferase, EC 2.3.1.37, 2.3.1.29
   Acetyl-CoA + Glycine -> L-2-Amino-3-oxobutanoate + CoA + H+  (cytoplasm)
   Rhea 20736, 20739; KEGG R00371; MetaNetX MNXR100313

Subsystem: Glycine, serine and threonine metabolism